A KEGG organism pathway
Organism: Halobacterium sp. NMX12-1 (Prokaryotes > Archaea > Methanobacteriota > Halobacterium)
Derived from the reference map by orthology, which does not show that the pathway is active here.
Only part of this genome's gene assignments is listed here.

[Genes]
  icd (ABSL23_01865): isocitrate dehydrogenase [K00031; EC 1.1.1.42]
  mvk (ABSL23_13715): mevalonate kinase [K00869; EC 2.7.1.36]
  ABSL23_11650: long-chain fatty acid--CoA ligase [K01897; EC 6.2.1.3]
  sod (ABSL23_11685): superoxide dismutase, Fe-Mn family [K04564; EC 1.15.1.1]
  sod (ABSL23_13240): superoxide dismutase, Fe-Mn family [K04564; EC 1.15.1.1]

The pathway described above: Peroxisome - Halobacterium sp. NMX12-1
KEGG pathway hanx04146
Class: Cellular Processes > Transport and catabolism
